nitric oxide biosynthesis II (mammals) in Isoalcanivorax pacificus
Subsystem of Alcanivorax-pacificus (paromita98/RECONSTRUCTION-OF-GENOME-SCALE-METABOLIC-MODEL), a genome-scale metabolic model of Isoalcanivorax pacificus. It holds 6 reactions and 9 genes.

1. N-(omega)-Hydroxyarginine,NADPH:oxygen oxidoreductase, EC 1.14.13.39
   2 O2 + NADPH + 2 N-(omega)-Hydroxyarginine -> 2 H2O + H+ + NADP + 2 Citrulline + 2 NO  (cytosol)
   Genes: NZ_CP004387_1_1149329_1150690 or NZ_CP004387_1_1382690_1381332 or NZ_CP004387_1_1504795_1506165 or NZ_CP004387_1_2551926_2553326 or NZ_CP004387_1_3362263_3360890 or NZ_CP004387_1_3431113_3432486 or NZ_CP004387_1_3888898_3890262

2. L-Citrulline:L-aspartate ligase (AMP-forming), EC 6.3.4.5
   ATP + Citrulline + L-Aspartate -> PPi + 2 H+ + AMP + L-Argininosuccinate  (cytosol)
   Genes: NZ_CP004387_1_2711419_2710253

3. 2-(Nomega-L-arginino)succinate arginine-lyase (fumarate-forming), EC 4.3.2.1
   L-Argininosuccinate <-> Fumarate + L-Arginine  (cytosol)
   Genes: NZ_CP004387_1_266505_265165

4. L-Arginine,NADPH:oxygen oxidoreductase (nitric-oxide-forming), EC 1.14.13.39
   3 O2 + NADPH + 2 L-Arginine -> 2 H2O + H+ + NADP + 2 Citrulline + 2 NO  (cytosol)
   Genes: NZ_CP004387_1_1149329_1150690 or NZ_CP004387_1_1382690_1381332 or NZ_CP004387_1_1504795_1506165 or NZ_CP004387_1_2551926_2553326 or NZ_CP004387_1_3362263_3360890 or NZ_CP004387_1_3431113_3432486 or NZ_CP004387_1_3888898_3890262

5. L-Arginine,NADPH:oxygen oxidoreductase (N-(omega)-hydroxyarginine-forming), EC 1.14.13.39
   H+ + O2 + NADPH + L-Arginine -> H2O + NADP + N-(omega)-Hydroxyarginine  (cytosol)
   Genes: NZ_CP004387_1_1149329_1150690 or NZ_CP004387_1_1382690_1381332 or NZ_CP004387_1_1504795_1506165 or NZ_CP004387_1_2551926_2553326 or NZ_CP004387_1_3362263_3360890 or NZ_CP004387_1_3431113_3432486 or NZ_CP004387_1_3888898_3890262

6. L-Arginine,NADPH:oxygen oxidoreductase (nitric-oxide-forming), EC 1.14.13.39
   H+ + 4 O2 + 3 NADPH + 2 L-Arginine -> 4 H2O + 3 NADP + 2 Citrulline + 2 NO  (cytosol)
   Genes: NZ_CP004387_1_1149329_1150690 or NZ_CP004387_1_1382690_1381332 or NZ_CP004387_1_1504795_1506165 or NZ_CP004387_1_2551926_2553326 or NZ_CP004387_1_3362263_3360890 or NZ_CP004387_1_3431113_3432486 or NZ_CP004387_1_3888898_3890262